Organism: Caenorhabditis elegans
Category: Metabolic

## Summary
A triglyceride (TG, triacylglycerol, TAG, or triacylglyceride) is an ester derived from glycerol and three fatty acids. Triglycerides are the main constituents of body fat in humans and other animals, as well as vegetable fat (Wikipedia). De novo biosynthesis of triglycerides is also known as the phosphatidic acid pathway. All membrane-localized enzymes are coloured dark green in the image. First, dihydroxyacetone phosphate (or glycerone phosphate) from glycolysis is used by the cytoplasmic enzyme glycerol-3-phosphate dehydrogenase [NAD(+)] to synthesize sn-glycerol 3-phosphate. Second, the mitochondrial outer membrane enzyme glycerol-3-phosphate acyltransferase esterifies an acyl-group to the sn-1 position of sn-glycerol 3-phosphate to form 1-acyl-sn-glycerol 3-phosphate (lysophosphatidic acid or LPA). The next three steps are localized to the endoplasmic reticulum membrane. The enzyme 1-acyl-sn-glycerol-3-phosphate acyltransferase converts LPA into phosphatidic acid (1,2-diacyl-sn-glycerol 3-phosphate) by esterifying an acyl-group to the sn-2 position of the glycerol backbone. Next, phosphatidate phosphatase catalyzes the conversion of phosphatidic acid into diacylglycerol. Last, the enzyme diacylglycerol O-acyltransferase synthesizes triacylglycerol from diacylglycerol and a fatty acyl-CoA.

## Reactions
1. NADH + Dihydroxyacetone phosphate + Hydrogen Ion => NAD + Glycerol 3-phosphate; catalyst: Glycerol-3-phosphate dehydrogenase [NAD(+)], cytoplasmic (gpdh-2)
2. Arachidonyl-CoA + Glycerol 3-phosphate => Coenzyme A + LPA(20:4(5Z,8Z,11Z,14Z)/0:0); catalyst: Probable glycerol-3-phosphate acyltransferase, mitochondrial (acl-6)
3. Transport: LPA(20:4(5Z,8Z,11Z,14Z)/0:0) [Mitochondrial Outer Membrane] => LPA(20:4(5Z,8Z,11Z,14Z)/0:0) [Endoplasmic Reticulum Membrane]
4. Eicosapentaenoyl-CoA + LPA(20:4(5Z,8Z,11Z,14Z)/0:0) => Coenzyme A + PA(20:4(5Z,8Z,11Z,14Z)/20:5(5Z,8Z,11Z,14Z,17Z)); catalyst: Putative 1-acyl-sn-glycerol-3-phosphate acyltransferase acl-1 (acl-1)
5. Water + PA(20:4(5Z,8Z,11Z,14Z)/20:5(5Z,8Z,11Z,14Z,17Z)) => DG(20:4(5Z,8Z,11Z,14Z)/20:5(5Z,8Z,11Z,14Z,17Z)/0:0) + Phosphate; catalyst: LiPIN (Mammalian lipodystrophy associated) homolog (lpin-1)
6. Eicosapentaenoyl-CoA + DG(20:4(5Z,8Z,11Z,14Z)/20:5(5Z,8Z,11Z,14Z,17Z)/0:0) => Coenzyme A + TG(20:4(5Z,8Z,11Z,14Z)/20:5(5Z,8Z,11Z,14Z,17Z)/20:5(5Z,8Z,11Z,14Z,17Z)); catalyst: O-acyltransferase (mboa-2)

## Linked pathways
Glycolysis via Dihydroxyacetone phosphate

## Proteins
Probable glycerol-3-phosphate dehydrogenase 2 (gpdh-2, P34517); O-acyltransferase (mboa-2, Q9NCE1); LiPIN (Mammalian lipodystrophy associated) homolog (lpin-1, Q9XXT5); Putative 1-acyl-sn-glycerol-3-phosphate acyltransferase acl-1 (acl-1, Q93841); Probable glycerol-3-phosphate acyltransferase, mitochondrial (acl-6, Q22949)

## Metabolites
Arachidonyl-CoA; Coenzyme A; DG(20:4(5Z,8Z,11Z,14Z)/20:5(5Z,8Z,11Z,14Z,17Z)/0:0); Dihydroxyacetone phosphate; Eicosapentaenoyl-CoA; Glycerol 3-phosphate; Hydrogen Ion; LPA(20:4(5Z,8Z,11Z,14Z)/0:0); NAD; NADH; PA(20:4(5Z,8Z,11Z,14Z)/20:5(5Z,8Z,11Z,14Z,17Z)); Phosphate; TG(20:4(5Z,8Z,11Z,14Z)/20:5(5Z,8Z,11Z,14Z,17Z)/20:5(5Z,8Z,11Z,14Z,17Z)); Water

Pathway: De Novo Triacylglycerol Biosynthesis TG(20:4(5Z,8Z,11Z,14Z)/20:5(5Z,8Z,11Z,14Z,17Z)/20:5(5Z,8Z,11Z,14Z,17Z)) (SMP0086399, PW087418)